One subsystem of Path2Models BMID000000140314, a genome-scale metabolic model of Thermosphaera aggregans (strain DSM 11486 / M11TL): 3 reactions and 1 gene.
The model assigns no subsystems; reactions are grouped by the KEGG pathway of their KEGG reaction, so a group may be only a fragment of its pathway. Arrows are two-way because the pipeline did not curate directions.

reaction | equation | compartment | EC | gene rule | PMID
L-Phenylalanine:2-oxoglutarate aminotransferase | 2-oxoglutarate + L-phenylalanine <=> keto-phenylpyruvate + L-glutamate | intracellular | 2.6.1.1, 2.6.1.24, 2.6.1.42, 2.6.1.5, 2.6.1.57, 2.6.1.58, 2.6.1.60, 2.6.1.7, 2.6.1.9 | TAGG_RS03320 | -
L-phenylalanine:pyruvate aminotransferase | pyruvate + L-phenylalanine <=> keto-phenylpyruvate + L-alanine zwitterion | intracellular | 2.6.1.58 | TAGG_RS03320 | -
(S)-2-Amino-6-oxohexanoate hydro-lyase (spontaneous) | H(+) + H2O + L-1-piperideine-6-carboxylate <=> allysine zwitterion | intracellular | 1.4.1.18 | - | -

Subsystem: Tropane, piperidine and pyridine alkaloid biosynthesis